Nicotinate and nicotinamide metabolism in Homo sapiens
Subsystem of blankName (saracardoso/Metabolic_Models), a genome-scale metabolic model of Homo sapiens. It holds 32 reactions and 48 genes.

1. MAR00712, EC 1.1.1.42
   isocitrate + NADP+ → AKG + CO2 + NADPH  (peroxisome)
   Genes: IDH1 or IDH2
   Evidence: PMID 15173171, 10521434
   KEGG R00267; MetaNetX MNXR115983

2. MAR03992, EC 1.6.2.2
   2 ferricytochrome B5 + NADH → 2 ferrocytochrome B5 + H+ + NAD+  (cytosol)
   Genes: CYB5R4 or CYB5R3 or CYB5R1 or CYB5R2 or CYB5R5
   Evidence: PMID 2500149, 6841358, 7294831, 8143727
   KEGG R00100; MetaNetX MNXR106388 Closed in the default model.

3. MAR04228, EC 1.13.11.6
   3-hydroxyanthranilate + O2 → 2-amino-3-carboxymuconate semialdehyde + H+  (cytosol)
   Genes: HAAO
   Evidence: PMID 12007609
   KEGG R02665; MetaNetX MNXR94889

4. MAR04263, EC 3.6.1.22
   H2O + NAD+ → AMP + 2 H+ + nicotinamide D-ribonucleotide  (cytosol)
   Genes: NUDT12

5. MAR04259, EC 3.5.1.42
   H2O + nicotinamide D-ribonucleotide → H+ + NH3 + nicotinate ribonucleotide  (cytosol)
   Evidence: PMID 7021549
   KEGG R02322; MetaNetX MNXR101969

6. MAR04252, EC 3.1.3.5
   H2O + nicotinate ribonucleotide → nicotinate D-ribonucleoside + Pi  (cytosol)
   Genes: ACP3 or NT5C2 or NT5C1A or NT5C3A or NT5C or NT5E or NT5C3B or RBAK or NT5C1B or NT5M or NT5C1B-RDH14
   Evidence: PMID 11690631, 17405878, 6284244, 7999131
   KEGG R03346; MetaNetX MNXR102027

7. MAR04253
   ATP + nicotinate D-ribonucleoside → ADP + H+ + nicotinate ribonucleotide  (cytosol)
   Genes: NMRK2 or NMRK1
   KEGG R03347; MetaNetX MNXR101960

8. MAR04254, EC 2.4.2.11
   H+ + nicotinate + PRPP ⇌ nicotinate ribonucleotide + PPi  (cytosol)
   Genes: NAPRT
   Evidence: PMID 17604275
   KEGG R01724; MetaNetX MNXR101909, MNXR101910

9. MAR04257, EC 2.7.7.1, 2.7.7.18
   ATP + H+ + nicotinate ribonucleotide ⇌ deamido-NAD + PPi  (cytosol)
   Genes: NMNAT2 or NMNAT3 or NMNAT1
   KEGG R03005; MetaNetX MNXR101978

10. MAR04255, EC 3.6.1.22, 3.6.1.9
   deamido-NAD + H2O → AMP + 2 H+ + nicotinate ribonucleotide  (cytosol)
   Genes: NUDT12 or ENPP3 or ENPP1
   Evidence: PMID 11579996, 11946484
   KEGG R03004; MetaNetX MNXR97624 Closed in the default model.

11. MAR04260, EC 6.3.5.1
   ATP + deamido-NAD + glutamine + H2O → AMP + glutamate + H+ + NAD+ + PPi  (cytosol)
   Genes: NADSYN1
   Evidence: PMID 11947665, 12547821, 2107886
   Rhea 24385, 24384; KEGG R00257; MetaNetX MNXR97678 Closed in the default model.

12. MAR04261, EC 6.3.5.1
   ATP + deamido-NAD + NH3 → AMP + NAD+ + PPi  (cytosol)
   Genes: NADSYN1
   KEGG R00189; MetaNetX MNXR101897 Closed in the default model.

13. MAR04662, EC 2.4.2.1
   nicotinate D-ribonucleoside + Pi → H+ + nicotinate + ribose-1-phosphate  (cytosol)
   Genes: PNP
   Evidence: PMID 2301, 37803
   KEGG R02295; MetaNetX MNXR102011

14. MAR08791, EC 2.4.2.1
   H+ + nicotinamide + ribose-1-phosphate ⇌ nicotinamide ribonucleoside + Pi  (cytosol)
   Genes: PNP
   MetaNetX MNXR103048

15. MAR04265, EC 2.7.1.22
   ATP + nicotinamide ribonucleoside → ADP + H+ + nicotinamide D-ribonucleotide  (cytosol)
   Genes: NMRK2 or NMRK1

16. MAR04262, EC 2.4.2.12
   nicotinamide D-ribonucleotide + PPi ⇌ H+ + nicotinamide + PRPP  (cytosol)
   Genes: NAMPT
   Evidence: PMID 12555668, 1443581, 14612543, 4344987, 6176238
   Rhea 16152, 16149; KEGG R01271; MetaNetX MNXR101911

17. MAR07676, EC 2.1.1.1
   nicotinamide + SAM → 1-methylnicotinamide + SAH  (cytosol)
   Genes: NNMT
   Rhea 23885, 23884; KEGG R01269; MetaNetX MNXR101981

18. MAR04251, EC 2.4.2.19
   2 H+ + PRPP + quinolinate → CO2 + nicotinate ribonucleotide + PPi  (cytosol)
   Genes: QPRT
   Evidence: PMID 17868694
   Rhea 12735, 12733; KEGG R03348; MetaNetX MNXR101980 Closed in the default model.

19. MAR04264, EC 3.1.3.5
   H2O + nicotinamide D-ribonucleotide → nicotinamide ribonucleoside + Pi  (cytosol)
   Genes: ACP3 or NT5C2 or NT5C1A or NT5C3A or NT5C or NT5E or NT5C3B or NT5C1B or NT5M or NT5C1B-RDH14 Closed in the default model.

20. Nicotinamide-Nucleotide Adenylyltransferase (MAR01542), EC 2.7.4.6
   ATP + H+ + nicotinamide D-ribonucleotide → NAD+ + PPi  (cytosol)
   Genes: NMNAT2 or NMNAT3
   MetaNetX MNXR95841 Closed in the default model.

21. MAR04267, EC 2.7.7.1
   ATP + H+ + nicotinamide D-ribonucleotide → NAD+ + PPi  (mitochondria)
   Genes: NMNAT2 or NMNAT3 or NMNAT1 Closed in the default model.

22. MAR04269, EC 2.7.1.23
   ATP + NAD+ → ADP + H+ + NADP+  (cytosol)
   Genes: NADK or NADK2
   Evidence: PMID 11594753
   Rhea 18630, 18629; KEGG R00104; MetaNetX MNXR101882

23. MAR04270, EC 3.1.3.2
   H2O + NADP+ → NAD+ + Pi  (cytosol)
   Genes: ACP3 or ACP5 or ACP4 or ACP1 or PXYLP1 or ACP6 or ACP7
   Rhea 28051, 28050; KEGG R00118 Closed in the default model.

24. MAR04276, EC 2.7.7.1
   ATP + H+ + nicotinate ribonucleotide ⇌ deamido-NAD + PPi  (nucleus)
   Genes: NMNAT1
   KEGG R03005; MetaNetX MNXR101978

25. MAR04278, EC 6.3.5.1
   ATP + deamido-NAD + NH3 → AMP + NAD+ + PPi  (nucleus)
   Genes: NADSYN1
   KEGG R00189; MetaNetX MNXR101897 Closed in the default model.

26. MAR07142, EC 3.2.2.5
   H2O + NAD+ → ADP-ribose + H+ + nicotinamide  (extracellular)
   Genes: CD38 or BST1
   KEGG R00102; MetaNetX MNXR101888 Closed in the default model.

27. MAR07143, EC 3.2.2.5
   H2O + NAD+ → ADP-ribose + H+ + nicotinamide  (cytosol)
   Genes: CD38 or BST1
   KEGG R00102; MetaNetX MNXR101888 Closed in the default model.

28. MAR07623, EC 2.4.2.31
   [protein]-L-arginine + NAD+ → [protein]-omega-N-(ADP-D-ribosyl)-L-arginine + H+ + nicotinamide  (cytosol)
   Genes: SIRT6 or ART4 or ART1 or ART3 or ART5
   KEGG R00555; MetaNetX MNXR106580 Closed in the default model.

29. MAR07625, EC 2.4.2.31
   [protein]-L-arginine + H2O + NAD+ → [protein] + H+ + N(omega)-(ADP-D-ribosyl)-L-arginine + nicotinamide  (cytosol)
   Genes: SIRT6 or ART4 or ART1 or ART3 or ART5
   KEGG R00555; MetaNetX MNXR106580 Closed in the default model.

30. MAR07627, EC 3.2.2.5
   H2O + NADP+ → ADP-ribose-2-phosphate + H+ + nicotinamide  (cytosol)
   Genes: CD38 or BST1
   KEGG R00119; MetaNetX MNXR106397 Closed in the default model.

31. MAR08788, EC 3.2.2.5
   H2O + NADP+ → ADP-ribose-2-phosphate + H+ + nicotinamide  (extracellular)
   Genes: CD38 or BST1
   KEGG R00119; MetaNetX MNXR101895

32. MAR08790, EC 2.7.7.1
   ATP + H+ + nicotinamide D-ribonucleotide → NAD+ + PPi  (nucleus)
   Genes: NMNAT1
   MetaNetX MNXR95841

Genes: IDH1, IDH2, CYB5R4, CYB5R3, CYB5R1, CYB5R2, CYB5R5, HAAO, QPRT, ACP3, NT5C2, NT5C1A, NT5C3A, NT5C, NT5E, NT5C3B, RBAK, NT5C1B, NT5M, NT5C1B-RDH14, NMRK2, NMRK1, NAPRT, NUDT12, ENPP3, ENPP1, NMNAT2, NMNAT3, NMNAT1, NADSYN1, NAMPT, NADK, NADK2, ACP5, ACP4, ACP1, PXYLP1, ACP6, ACP7, PNP, CD38, BST1, SIRT6, ART4, ART1, ART3, ART5, NNMT